Path2Models BMID000000140341: Vitamin B6 metabolism
Organism: Yersinia pestis biovar Microtus str. 91001
17 reactions and 8 genes.
The model assigns no subsystems; reactions are grouped by the KEGG pathway of their KEGG reaction, so a group may be only a fragment of its pathway. Arrows are two-way because the pipeline did not curate directions.

1. Pyridoxamine-5'-phosphate:oxygen oxidoreductase (deaminating), EC 1.4.3.5
   H2O + pyridoxamine 5'-phosphate(1-) + dioxygen <=> NH4(+) + pyridoxal 5'-phosphate + hydrogen peroxide  (intracellular)
   Genes: YP_2156

2. Pyridoxamine:oxygen oxidoreductase (deaminating), EC 1.4.3.5
   H2O + dioxygen + pyridoxaminium(1+) <=> NH4(+) + hydrogen peroxide + pyridoxal  (intracellular)
   Genes: YP_2156

3. ATP:pyridoxal 5'-phosphotransferase, EC 2.7.1.35
   H(+) + pyridoxal 5'-phosphate + ADP <=> ATP + pyridoxal  (intracellular)
   Genes: YP_2154

4. Pyridoxine:oxygen oxidoreductase (deaminating), EC 1.1.3.12, 1.4.3.5
   dioxygen + pyridoxine <=> hydrogen peroxide + pyridoxal  (intracellular)
   Genes: YP_2156

5. Pyridoxine:NADP+ 4-oxidoreductase, EC 1.1.1.65
   H(+) + pyridoxal + NADPH <=> pyridoxine + NADP(+)  (intracellular)
   Genes: YP_2156

6. ATP:pyridoxine 5'-phosphotransferase, EC 2.7.1.-, 2.7.1.35
   H(+) + pyridoxine 5'-phosphate(2-) + ADP <=> ATP + pyridoxine  (intracellular)
   Genes: YP_2154

7. pyridoxine-5'-phosphate phosphohydrolase, EC 3.1.3.74
   H2O + pyridoxine 5'-phosphate(2-) <=> pyridoxine + phosphate  (intracellular)
   Genes: YP_2154

8. pyridoxal-5'-phosphate phosphohydrolase, EC 3.1.3.74
   pyridoxal + phosphate <=> pyridoxal 5'-phosphate + H2O  (intracellular)
   Genes: YP_2154

9. Pyridoxine 5-phosphate:oxygen oxidoreductase, EC 1.4.3.5
   dioxygen + pyridoxine 5'-phosphate(2-) <=> pyridoxal 5'-phosphate + hydrogen peroxide  (intracellular)
   Genes: YP_2156

10. ATP:pyridoxal 5'-phosphotransferase, EC 2.7.1.35
   H(+) + pyridoxamine 5'-phosphate(1-) + ADP <=> ATP + pyridoxaminium(1+)  (intracellular)
   Genes: YP_2154

11. pyridoxamine-5'-phosphate phosphohydrolase, EC 3.1.3.74
   H2O + pyridoxamine 5'-phosphate(1-) <=> pyridoxaminium(1+) + phosphate  (intracellular)
   Genes: YP_2154

12. pyridoxine 5'-phosphate synthase, EC 2.6.99.2
   H(+) + 2 H2O + pyridoxine 5'-phosphate(2-) + phosphate <=> 3-ammonio-2-oxopropyl phosphate(1-) + 1-deoxy-D-xylulose 5-phosphate(2-)  (intracellular)
   Genes: YP_2525

13. O-Phospho-4-hydroxy-L-threonine phospho-lyase (adding water), EC 4.2.3.1
   H2O + 4-(phosphonooxy)-L-threonine <=> 4-hydroxy-L-threonine + phosphate  (intracellular)
   Genes: YP_3721

14. NAD-dependent threonine 4-phosphate dehydrogenase, EC 1.1.1.262
   2 H(+) + NADH(2-) + (2S)-2-amino-3-oxo-4-(phosphonatooxy)butanoate <=> 4-(phosphonooxy)-L-threonine + NAD(+)  (intracellular)
   Genes: YP_3686

15. 4-phospho-D-erythronate:NAD+ 2-oxidoreductase, EC 1.1.1.290
   H(+) + NADH(2-) + (R)-3-hydroxy-2-oxo-4-(phosphonatoooxy)butanoate <=> 4-O-phosphonato-D-erythronate(3-) + NAD(+)  (intracellular)
   Genes: YP_2400

16. D-erythrose 4-phosphate:NAD+ oxidoreductase, EC 1.2.1.72
   H2O + D-erythrose 4-phosphate(2-) + NAD(+) <=> 2 H(+) + NADH(2-) + 4-O-phosphonato-D-erythronate(3-)  (intracellular)
   Genes: YP_3518

17. O-Phospho-4-hydroxy-L-threonine:2-oxoglutarate aminotransferase, EC 2.6.1.52
   2-oxoglutarate + 4-(phosphonooxy)-L-threonine <=> (R)-3-hydroxy-2-oxo-4-(phosphonatoooxy)butanoate + L-glutamate  (intracellular)
   Genes: YP_1204